Cardiolipin Biosynthesis CL(18:2(9Z,12Z)/20:3(11Z,14Z,17Z)/16:0/18:2(9Z,12Z)) (SMP0658116)

Organism: Rattus norvegicus
Category: Metabolite Pathway / Metabolic
Propagated by homology from SMP0218134

Summary
Cardiolipin (CL) is an important component of the inner mitochondrial membrane where it constitutes about 20% of the total lipid composition. It is essential for the optimal function of numerous enzymes that are involved in mitochondrial energy metabolism (Wikipedia). Cardiolipin biosynthesis occurs mainly in the mitochondria, but there also exists an alternative synthesis route for CDP-diacylglycerol that takes place in the endoplasmic reticulum. This second route may supplement this pathway. All membrane-localized enzymes are coloured dark green in the image. First, dihydroxyacetone phosphate (or glycerone phosphate) from glycolysis is used by the cytosolic enzyme glycerol-3-phosphate dehydrogenase [NAD(+)] to synthesize sn-glycerol 3-phosphate. Second, the mitochondrial outer membrane enzyme glycerol-3-phosphate acyltransferase esterifies an acyl-group to the sn-1 position of sn-glycerol 3-phosphate to form 1-acyl-sn-glycerol 3-phosphate (lysophosphatidic acid or LPA). Third, the enzyme 1-acyl-sn-glycerol-3-phosphate acyltransferase converts LPA into phosphatidic acid (PA or 1,2-diacyl-sn-glycerol 3-phosphate) by esterifying an acyl-group to the sn-2 position of the glycerol backbone. PA is then transferred to the inner mitochondrial membrane to continue cardiolipin synthesis. Fourth, magnesium-dependent phosphatidate cytidylyltransferase catalyzes the conversion of PA into CDP-diacylglycerol. Fifth, CDP-diacylglycerol--glycerol-3-phosphate 3-phosphatidyltransferase synthesizes phosphatidylglycerophosphate (PGP). Sixth, phosphatidylglycerophosphatase and protein-tyrosine phosphatase dephosphorylates PGP to form phosphatidylglycerol (PG). Last, cardiolipin synthase catalyzes the synthesis of cardiolipin by transferring a phosphatidyl group from a second CDP-diacylglycerol to PG. It requires a divalent metal cation cofactor.

References
PMID 15057822, PMID 22673903, PMID 15489334, PMID 15632090